Citrate cycle (TCA cycle) in an organism or community that the file does not name
Subsystem of Oleispira_sp_MAG_03_testmultiplegenomes (TheMEMOLab/SalmonMicrobialGenomeAtlas_SMGA), a genome-scale metabolic model of an organism or community that the file does not name. It holds 10 reactions and 10 genes.
The model file names no subsystems; reactions are grouped by the subsystem or pathway that their identifiers have in BiGG, VMH, KEGG or MetaCyc, so a group may be only a fragment of its pathway.

reaction | equation | compartment | EC | gene rule | PMID
acetyl CoA oxaloacetate C acetyltransferase thioester hydrolysing | H2O + Acetyl-CoA + Oxaloacetate => H+ + Coenzyme A + Citrate | cytosol | 2.3.3.1, 2.3.3.16, 2.3.3.3 | Oleispira_sp._MAG_03__testmultiplegenomes.RAST.CDS.251 or Oleispira_sp._MAG_03__testmultiplegenomes.RAST.CDS.850 | -
citrate hydro lyase cis aconitate forming | Citrate <=> H2O + Cis-Aconitate | cytosol | 4.2.1.3, 4.2.1.4 | Oleispira_sp._MAG_03__testmultiplegenomes.RAST.CDS.2066 or Oleispira_sp._MAG_03__testmultiplegenomes.RAST.CDS.1066 | -
isocitrate hydro lyase cis aconitate forming | Isocitrate <=> H2O + Cis-Aconitate | cytosol | 4.2.1.3 | Oleispira_sp._MAG_03__testmultiplegenomes.RAST.CDS.2066 or Oleispira_sp._MAG_03__testmultiplegenomes.RAST.CDS.1066 | -
Succinate CoA ligase ADP forming | ATP + Coenzyme A + Succinate <=> ADP + Phosphate + Succinyl-CoA | cytosol | 6.2.1.5 | Oleispira_sp._MAG_03__testmultiplegenomes.RAST.CDS.3212 and Oleispira_sp._MAG_03__testmultiplegenomes.RAST.CDS.3211 | -
succinyl CoA enzyme N6 dihydrolipoyllysine S succinyltransferase | Succinyl-CoA + Dihydrolipoamide <=> Coenzyme A + S-Succinyldihydrolipoamide | cytosol | 2.3.1.61 | Oleispira_sp._MAG_03__testmultiplegenomes.RAST.CDS.3214 | -
R03316 | 3-Carboxy-1-hydroxypropyl-ThPP + Lipoamide <=> Thiamine diphosphate + S-Succinyldihydrolipoamide | cytosol | 1.2.4.2 | Oleispira_sp._MAG_03__testmultiplegenomes.RAST.CDS.855 | -
R00621 | H+ + Thiamine diphosphate + 2-Oxoglutarate => CO2 + 3-Carboxy-1-hydroxypropyl-ThPP | cytosol | 1.2.4.2 | Oleispira_sp._MAG_03__testmultiplegenomes.RAST.CDS.855 | -
S malate hydro lyase fumarate forming | L-Malate <=> H2O + Fumarate | cytosol | 4.2.1.2 | Oleispira_sp._MAG_03__testmultiplegenomes.RAST.CDS.496 | -
Isocitrate NADP plus oxidoreductase | Nicotinamide adenine dinucleotide phosphate + Isocitrate <=> H+ + Nicotinamide adenine dinucleotide phosphate - reduced + Oxalatosuccinate(3-) | cytosol | 1.1.1.42 | Oleispira_sp._MAG_03__testmultiplegenomes.RAST.CDS.150 | -
oxalosuccinate carboxy lyase 2 oxoglutarate forming | H+ + Oxalatosuccinate(3-) => CO2 + 2-Oxoglutarate | cytosol | 1.1.1.42, 4.1.1.- | Oleispira_sp._MAG_03__testmultiplegenomes.RAST.CDS.150 | -